Organism: Bos taurus
Category: Metabolic
Propagated by homology from PW020583

Summary:
A triglyceride (TG, triacylglycerol, TAG, or triacylglyceride) is an ester derived from glycerol and three fatty acids. Triglycerides are the main constituents of body fat in humans and other animals, as well as vegetable fat. They are also present in the blood to enable the bidirectional transference of adipose fat and blood glucose from the liver, and are a major component of human skin oils. (Wikipedia) De novo biosynthesis of triglycerides is also known as the phosphatidic acid pathway, and it is mainly associated with the liver and adipose tissue. All membrane-localized enzymes are coloured dark green in the image. First, dihydroxyacetone phosphate (or glycerone phosphate) from glycolysis is used by the cytosolic enzyme glycerol-3-phosphate dehydrogenase [NAD(+)] to synthesize sn-glycerol 3-phosphate. Second, the mitochondrial outer membrane enzyme glycerol-3-phosphate acyltransferase esterifies an acyl-group to the sn-1 position of sn-glycerol 3-phosphate to form 1-acyl-sn-glycerol 3-phosphate (lysophosphatidic acid or LPA). The next three steps are localized to the endoplasmic reticulum membrane. The enzyme 1-acyl-sn-glycerol-3-phosphate acyltransferase converts LPA into phosphatidic acid (1,2-diacyl-sn-glycerol 3-phosphate) by esterifying an acyl-group to the sn-2 position of the glycerol backbone. Next, magnesium-dependent phosphatidate phosphatase catalyzes the conversion of phosphatidic acid into diacylglycerol. Last, the enzyme diacylglycerol O-acyltransferase synthesizes triacylglycerol from diacylglycerol and a fatty acyl-CoA.

Proteins:
Glycerol-3-phosphate dehydrogenase [NAD(+)], cytoplasmic (GPD1, Q5EA88)

Metabolites:
Coenzyme A; DG(22:0/18:1(9Z)/0:0); Dihydroxyacetone phosphate; Docosanoyl-CoA; Glycerol 3-phosphate; Hydrogen Ion; Linoleoyl-CoA; LysoPA(22:0/0:0); NAD; NADH; Oleoyl-CoA; PA(22:0/18:1(9Z)); Phosphate; TG(22:0/18:1(9Z)/18:2(9Z,12Z)); Water

Reactions among these elements:
1. Dihydroxyacetone phosphate + NADH => Glycerol 3-phosphate + NAD; catalysed by Glycerol-3-phosphate dehydrogenase [NAD(+)], cytoplasmic (GPD1)
2. Docosanoyl-CoA + Glycerol 3-phosphate => Coenzyme A + LysoPA(22:0/0:0); catalysed by Glycerol-3-phosphate acyltransferase (GNPAT)
3. LysoPA(22:0/0:0) + Oleoyl-CoA => Coenzyme A + PA(22:0/18:1(9Z)); catalysed by 1-Acyl-sn-glycerol-3-phosphate acyltransferase
4. PA(22:0/18:1(9Z)) + Water => DG(22:0/18:1(9Z)/0:0) + Phosphate; catalysed by Phosphatidate phosphatase
5. DG(22:0/18:1(9Z)/0:0) + Linoleoyl-CoA => TG(22:0/18:1(9Z)/18:2(9Z,12Z)) + Coenzyme A; catalysed by Diacylglycerol O-acyltransferase

Pathway: De Novo Triacylglycerol Biosynthesis TG(22:0/18:1(9Z)/18:2(9Z,12Z)) (PW154939)